Staphylococcus_aureus (RamanLab/Metabolic-Modelling-of-the-ISS-Microbiome): Purine metabolism
Organism: Staphylococcus aureus
53 reactions and 44 genes.
The model file names no subsystems; reactions are grouped by the subsystem or pathway that their identifiers have in BiGG, VMH, KEGG or MetaCyc, so a group may be only a fragment of its pathway.

reaction | equation | compartment | EC | gene rule | PMID
guanosine-3',5'-bis(diphosphate) 3'-diphosphohydrolase | H2O + Guanosine 3',5'-bis(diphosphate) => PPi + GDP | cytosol | 3.1.7.2 | SAOUHSC_01742 | -
ATP:AMP phosphotransferase | ATP + AMP + H+ <=> 2 ADP | cytosol | 2.7.4.3 | SAOUHSC_02490 | -
2'-Deoxyguanosine 5'-triphosphate:oxydized-thioredoxin 2'-oxidoreductase | GTP + trdrd => H2O + dGTP + trdox | cytosol | 1.17.4.2 | SAOUHSC_02942 | -
ATP:dGDP phosphotransferase | ATP + dGDP <=> ADP + dGTP | cytosol | 2.7.4.6 | SAOUHSC_01485 | -
rxn04457 | 5-Hydroxy-2-oxo-4-ureido-2,5-dihydro-1H-imidazole-5-carboxylate => CO2 + (R)-Allantoin | cytosol | - | - | -
5-phosphoribosylamine:diphosphate phospho-alpha-D-ribosyltransferase (glutamate-amidating) | H2O + L-Glutamine + PRPP => PPi + L-Glutamate + H+ + 5-Phosphoribosylamine | cytosol | 2.4.2.14 | SAOUHSC_01014 | -
5-Phospho-D-ribosylamine:glycine ligase (ADP-forming) | ATP + Glycine + 5-Phosphoribosylamine => ADP + Phosphate + H+ + GAR | cytosol | 6.3.4.13 | SAOUHSC_01018 | -
10-Formyltetrahydrofolate:5'-phosphoribosylglycinamide formyltransferase | 10-Formyltetrahydrofolate + GAR <=> H+ + Tetrahydrofolate + N-Formyl-GAR | cytosol | 2.1.2.2 | SAOUHSC_01016 | -
10-Formyltetrahydrofolate:5'-phosphoribosyl-5-amino-4-imidazolecarboxamide formyltransferase | 10-Formyltetrahydrofolate + AICAR <=> Tetrahydrofolate + FAICAR | cytosol | 2.1.2.3 | SAOUHSC_01017 | -
IMP 1,2-hydrolase (decyclizing) | H2O + IMP <=> FAICAR | cytosol | 2.1.2.3, 3.5.4.10 | SAOUHSC_01017 | -
5'-Phosphoribosylformylglycinamide:L-glutamine amido-ligase (ADP-forming) | H2O + ATP + L-Glutamine + N-Formyl-GAR => ADP + Phosphate + L-Glutamate + H+ + 5'-Phosphoribosylformylglycinamidine | cytosol | 6.3.5.3 | SAOUHSC_01013 and SAOUHSC_01011 and SAOUHSC_01012 | -
2-(Formamido)-N1-(5-phosphoribosyl)acetamidine cyclo-ligase (ADP-forming) | ATP + 5'-Phosphoribosylformylglycinamidine <=> ADP + Phosphate + H+ + AIR | cytosol | 6.3.3.1 | SAOUHSC_01015 | -
ATP:GDP phosphotransferase | ATP + GDP <=> ADP + GTP | cytosol | 2.7.4.6 | SAOUHSC_01485 | -
Adenosine 5'-monophosphate phosphohydrolase | H2O + AMP => Phosphate + Adenosine | cytosol | 3.1.3.5 | SAOUHSC_00025 | -
Adenosine:phosphate alpha-D-ribosyltransferase | Phosphate + Adenosine <=> Adenine + Ribose 1-phosphate | cytosol | 2.4.2.1 | SAOUHSC_02380 and SAOUHSC_00097 | -
AMP:diphosphate phospho-D-ribosyltransferase | PRPP + Adenine => PPi + AMP + H+ | cytosol | 2.4.2.7, 2.4.2.8 | SAOUHSC_01743 | -
Deoxyadenosine:orthophosphate ribosyltransferase | Phosphate + Deoxyadenosine <=> Adenine + deoxyribose-1-phosphate | cytosol | 2.4.2.1 | SAOUHSC_02380 and SAOUHSC_00097 | -
Deoxyguanosine:orthophosphate ribosyltransferase | Phosphate + Deoxyguanosine <=> Guanine + deoxyribose-1-phosphate | cytosol | 2.4.2.1, 2.4.2.4 | SAOUHSC_02380 and SAOUHSC_00097 | -
guanosine:phosphate alpha-D-ribosyltransferase | Phosphate + Guanosine <=> Guanine + Ribose 1-phosphate | cytosol | 2.4.2.1, 2.4.2.15 | SAOUHSC_02380 and SAOUHSC_00097 | -
GMP:diphosphate 5-phospho-alpha-D-ribosyltransferase | PRPP + Guanine => PPi + H+ + GMP | cytosol | 2.4.2.7, 2.4.2.8, 2.4.2.22 | SAOUHSC_00485 | -
inosine-5'-phosphate:NADP+ oxidoreductase (aminating) | NADPH + 2 H+ + GMP => NADP + NH3 + IMP | cytosol | 1.6.6.8, 1.7.1.7 | SAOUHSC_01330 | -
IMP:L-aspartate ligase (GDP-forming) | GTP + L-Aspartate + IMP => Phosphate + GDP + 2 H+ + Adenylosuccinate | cytosol | 6.3.4.4 | SAOUHSC_00019 | -
N6-(1,2-dicarboxyethyl)AMP AMP-lyase (fumarate-forming) | Adenylosuccinate <=> AMP + Fumarate | cytosol | 4.3.2.2 | SAOUHSC_02126 | -
1-(5'-Phosphoribosyl)-5-amino-4-(N-succinocarboxamide)-imidazole AMP-lyase | SAICAR <=> H+ + Fumarate + AICAR | cytosol | 4.3.2.2 | SAOUHSC_02126 | -
Inosine 5'-monophosphate phosphohydrolase | H2O + IMP => Phosphate + Inosine | cytosol | 3.1.3.5, 3.1.3.99 | SAOUHSC_00025 | -
inosine:phosphate alpha-D-ribosyltransferase | Phosphate + Inosine <=> HYXN + Ribose 1-phosphate | cytosol | 2.4.2.1, 2.4.2.15 | SAOUHSC_02380 and SAOUHSC_00097 | -
IMP:diphosphate phospho-D-ribosyltransferase | PRPP + HYXN => PPi + H+ + IMP | cytosol | 2.4.2.8 | SAOUHSC_00485 | -
IMP:NAD+ oxidoreductase | H2O + NAD + IMP <=> NADH + H+ + XMP | cytosol | 1.1.1.205 | SAOUHSC_00374 | -
Xanthosine 5'-phosphate phosphohydrolase | H2O + XMP => Phosphate + Xanthosine | cytosol | 3.1.3.5 | SAOUHSC_00025 | -
Xanthosine:orthophosphate ribosyltransferase | Phosphate + Xanthosine <=> XAN + Ribose 1-phosphate | cytosol | 2.4.2.1, 2.4.2.- | SAOUHSC_02380 and SAOUHSC_00097 | -
XMP:pyrophosphate phosphoribosyltransferase | PRPP + XAN => PPi + H+ + XMP | cytosol | 2.4.2.8, 2.4.2.22 | SAOUHSC_00485 or SAOUHSC_00372 | -
Deoxyinosine:orthophosphate ribosyltransferase | Phosphate + Deoxyinosine <=> HYXN + deoxyribose-1-phosphate | cytosol | 2.4.2.1, 2.4.2.4 | SAOUHSC_02380 and SAOUHSC_00097 | -
Guanosine 5'-monophosphate phosphohydrolase | H2O + GMP => Phosphate + Guanosine | cytosol | 3.1.3.5 | SAOUHSC_00025 | -
ATP:GMP phosphotransferase | ATP + H+ + GMP <=> ADP + GDP | cytosol | 2.7.4.8 | SAOUHSC_01176 | -
1-(5-Phosphoribosyl)-5-amino-4-carboxyimidazole:L-aspartate ligase (ADP-forming) | ATP + L-Aspartate + 5'-Phosphoribosyl-4-carboxy-5-aminoimidazole => ADP + Phosphate + H+ + SAICAR | cytosol | 6.3.2.6 | SAOUHSC_01010 | -
ATP:IDP phosphotransferase | ATP + IDP <=> ADP + ITP | cytosol | 2.7.4.6 | SAOUHSC_01485 | -
ADPribose ribophosphohydrolase | H2O + ADPribose => AMP + 2 H+ + ribose-5-phosphate | cytosol | 3.6.1.21, 3.6.1.-, 3.6.1.53, 3.6.1.13 | SAOUHSC_01593 | -
2'-Deoxyadenosine 5'-diphosphate:oxidized-thioredoxin 2'-oxidoreductase | ADP + trdrd => H2O + dADP + trdox | cytosol | 1.17.4.1 | SAOUHSC_00741 and SAOUHSC_00743 and SAOUHSC_00742 | -
ATP:dAMP phosphotransferase | ATP + H+ + dAMP <=> ADP + dADP | cytosol | 2.7.4.3, 2.7.4.11 | SAOUHSC_02490 | -
ATP:dADP phosphotransferase | ATP + dADP <=> ADP + dATP | cytosol | 2.7.4.6 | SAOUHSC_01485 | -
ATP:GTP 3'-diphosphotransferase | ATP + GTP <=> AMP + 2 H+ + Guanosine 5'-triphosphate,3'-diphosphate | cytosol | 2.7.6.5 | SAOUHSC_01742 or (SAOUHSC_00942 and SAOUHSC_02811) | -
ATP diphosphate-lyase (cyclizing; 3',5'-cyclic-AMP-forming) | ATP => PPi + H+ + cAMP | cytosol | 4.6.1.1 | SAOUHSC_00940 or SAOUHSC_00940 | -
Urea amidohydrolase | H2O + 2 H+ + Urea => CO2 + 2 NH3 | cytosol | 3.5.1.5 | (SAOUHSC_02558 and SAOUHSC_02559 and SAOUHSC_02561) or (SAOUHSC_02563 and SAOUHSC_02565 and SAOUHSC_02564 and SAOUHSC_02562) | -
2',3'-Cyclic AMP 3'-nucleotidohydrolase | H2O + 2',3'-Cyclic AMP => H+ + 3'-AMP | cytosol | 3.1.4.16 | SAOUHSC_00960 and SAOUHSC_00107 | -
2',3'-Cyclic GMP 3'-nucleotidohydrolase | H2O + 2',3'-Cyclic GMP => H+ + Gp | cytosol | 3.1.4.16 | SAOUHSC_00960 and SAOUHSC_00107 | -
2'-Deoxyguanosine 5'-diphosphate:oxidized-thioredoxin 2'-oxidoreductase | GDP + trdrd => H2O + dGDP + trdox | cytosol | 1.17.4.1 | SAOUHSC_00741 and SAOUHSC_00743 and SAOUHSC_00742 | -
ATP:(d)GMP phosphotransferase | ATP + H+ + dGMP <=> ADP + dGDP | cytosol | 2.7.4.12, 2.7.4.8 | SAOUHSC_01176 | -
ATP:carbamate phosphotransferase | ATP + CO2 + NH3 <=> ADP + 2 H+ + Carbamoylphosphate | cytosol | 2.7.2.2 | SAOUHSC_01129 and SAOUHSC_02965 | -
2'-Deoxyadenosine 5'-triphosphate:oxydized-thioredoxin 2'-oxidoreductase | ATP + trdrd => H2O + dATP + trdox | cytosol | 1.17.4.2 | SAOUHSC_02942 | -
2'-Deoxyguanosine 5'-monophosphate phosphohydrolase | H2O + dGMP => Phosphate + Deoxyguanosine | cytosol | 3.1.3.5 | SAOUHSC_00025 | -
ATP:deoxyguanosine 5'-phosphotransferase | ATP + Deoxyguanosine <=> ADP + H+ + dGMP | cytosol | 2.7.1.113 | SAOUHSC_00540 and SAOUHSC_00539 | -
ATP:deoxyadenosine 5'-phosphotransferase | ATP + Deoxyadenosine <=> ADP + H+ + dAMP | cytosol | 2.7.1.76 | SAOUHSC_00540 and SAOUHSC_00539 | -
2'-Deoxyadenosine 5'-monophosphate phosphohydrolase | H2O + dAMP => Phosphate + Deoxyadenosine | cytosol | 3.1.3.5 | SAOUHSC_00025 | -

Genes: SAOUHSC_00485, SAOUHSC_02380, SAOUHSC_00097, SAOUHSC_02126, SAOUHSC_01742, SAOUHSC_01330, SAOUHSC_02490, SAOUHSC_00025, SAOUHSC_02942, SAOUHSC_00540, SAOUHSC_00539, SAOUHSC_01743, SAOUHSC_01014, SAOUHSC_01485, SAOUHSC_00019, SAOUHSC_01176, SAOUHSC_01010, SAOUHSC_00372, SAOUHSC_01017, SAOUHSC_01593, SAOUHSC_01018, SAOUHSC_00741, SAOUHSC_00743, SAOUHSC_00742, SAOUHSC_00942, SAOUHSC_02811, SAOUHSC_00940, SAOUHSC_02558, SAOUHSC_02559, SAOUHSC_02561, SAOUHSC_02563, SAOUHSC_02565, SAOUHSC_02564, SAOUHSC_02562, SAOUHSC_01015, SAOUHSC_00960, SAOUHSC_00107, SAOUHSC_00374, SAOUHSC_01013, SAOUHSC_01011, SAOUHSC_01012, SAOUHSC_01129, SAOUHSC_02965, SAOUHSC_01016